Starch and sucrose metabolism - Myroides sp. JBRI-B21084
KEGG pathway mcla00500
Organism: Myroides sp. JBRI-B21084 (Prokaryotes > Bacteria > Bacteroidota > Myroides)
Projected from a reference pathway through KEGG orthologs, so not all of it need apply to this organism.
Class: Metabolism > Carbohydrate metabolism

Reactions:
ADP-glucose => Amylose. ADP-glucose + Amylose <=> ADP + Amylose (R02421, EC 2.4.1.21). Catalysed by starch synthase: P3875_02410.
D-Glucose 1-phosphate <=> D-Glucose 6-phosphate (R08639, EC 5.4.2.2). Catalysed by phosphoglucomutase: P3875_05535.
D-Glucose 6-phosphate <=> D-Fructose 6-phosphate (R00771, EC 5.3.1.9). Catalysed by glucose-6-phosphate isomerase: pgi (P3875_09965).
